A KEGG organism pathway
Organism: Achromobacter xylosoxidans NCTC10807 (Prokaryotes > Bacteria > Betaproteobacteria > Achromobacter)
Projected from a reference pathway through KEGG orthologs, so not all of it need apply to this organism.

Reactions
- Chloroacetaldehyde => Chloroacetic acid. Chloroacetaldehyde + NAD+ + H2O <=> Chloroacetic acid + NADH + H+ (R05286, EC 1.2.1.3). Catalysed by aldehyde dehydrogenase (NAD+): puuC_2 (ERS451415_02338).
- Chloroacetic acid => Glycolate. Chloroacetic acid + H2O <=> Glycolate + Hydrochloric acid (R05287, EC 3.8.1.2, 3.8.1.3). Catalysed by 2-haloacid dehalogenase: ERS451415_04712, hadL (ERS451415_00860); haloacetate dehalogenase: dehH1 (ERS451415_05979).
- trans-3-Chloro-2-propene-1-ol => trans-3-Chloroallyl aldehyde. trans-3-Chloro-2-propene-1-ol + NAD+ <=> trans-3-Chloroallyl aldehyde + NADH + H+ (R05233, EC 1.1.1.1). Catalysed by S-(hydroxymethyl)glutathione dehydrogenase / alcohol dehydrogenase: frmA (ERS451415_00288); alcohol dehydrogenase, propanol-preferring: adhT_2 (ERS451415_04875), adh (ERS451415_02756).
- trans-3-Chloroallyl aldehyde => trans-3-Chloroacrylic acid. trans-3-Chloroallyl aldehyde + H2O <=> trans-3-Chloroacrylic acid + 2 H+ (R05237, EC 1.2.1.3). Catalysed by aldehyde dehydrogenase (NAD+): puuC_2.
- cis-3-Chloro-2-propene-1-ol => cis-3-Chloroallyl aldehyde. cis-3-Chloro-2-propene-1-ol + NAD+ <=> cis-3-Chloroallyl aldehyde + NADH + H+ (R05234, EC 1.1.1.1). Catalysed by S-(hydroxymethyl)glutathione dehydrogenase / alcohol dehydrogenase: frmA; alcohol dehydrogenase, propanol-preferring: adhT_2, adh.
- cis-3-Chloroallyl aldehyde => cis-3-Chloroacrylic acid. cis-3-Chloroallyl aldehyde + H2O <=> cis-3-Chloroacrylic acid + 2 H+ (R05238, EC 1.2.1.3). Catalysed by aldehyde dehydrogenase (NAD+): puuC_2.

Name of this pathway: Chloroalkane and chloroalkene degradation - Achromobacter xylosoxidans NCTC10807
KEGG pathway axx00625
Class: Metabolism > Xenobiotics biodegradation and metabolism
